One subsystem of 1206458.0 (lanl/friendlyNets), a genome-scale metabolic model of Novosphingobium sp. MBES04: 14 reactions and 19 genes.
The model file names no subsystems; reactions are grouped by the subsystem or pathway that their identifiers have in BiGG, VMH, KEGG or MetaCyc, so a group may be only a fragment of its pathway.

1. NAD+ phosphohydrolase, EC 3.6.1.22, 3.6.1.9
   H2O + NAD → AMP + 2 H+ + Nicotinamide ribonucleotide  (cytosol)
   Genes: GAM04887.1

2. Nicotinamide ribonucleotide phosphohydrolase, EC 3.1.3.5
   Nicotinamide ribonucleotide + H2O → N-Ribosylnicotinamide + Phosphate  (cytosol)
   Genes: GAM05696.1 or GAM03839.1 or GAM03838.1

3. Nicotinamide-D-ribonucleotide amidohydrolase, EC 3.5.1.42
   H2O + Nicotinamide ribonucleotide ⇌ NH3 + Nicotinate ribonucleotide  (cytosol)
   Genes: GAM06669.1

4. Nicotinate D-ribonucleotide phosphohydrolase, EC 3.1.3.5
   Nicotinate ribonucleotide + H2O → Nicotinate D-ribonucleoside + Phosphate  (cytosol)
   Genes: GAM04103.1 or GAM03247.1 or GAM03839.1 or GAM03838.1 or GAM05696.1

5. ATP:nicotinamide-nucleotide adenylyltransferase, EC 2.7.7.1, 2.7.7.18
   ATP + Nicotinate ribonucleotide ⇌ Deamido-NAD + PPi  (cytosol)
   Genes: GAM04640.1

6. deamido-NAD+:ammonia ligase (AMP-forming), EC 6.3.1.5, 6.3.5.1
   ATP + NH3 + Deamido-NAD → NAD + PPi + AMP + 2 H+  (cytosol)
   Genes: GAM05044.1 or GAM03850.1

7. Nicotinate D-ribonucleotide:diphosphate phosphoribosyltransferase, EC 2.4.2.11
   PPi + Nicotinate ribonucleotide ⇌ PRPP + Niacin  (cytosol)
   Genes: GAM07320.1

8. Nicotinate-nucleotide:pyrophosphate phosphoribosyltransferase (carboxylating), EC 2.4.2.19
   H+ + PRPP + Quinolinate → CO2 + PPi + Nicotinate ribonucleotide  (cytosol)
   Genes: GAM04514.1

9. nicotinic acid mononucleotide pyrophosphorylase, EC 2.4.2.11, 6.3.4.21
   Niacin + H2O + ATP + PRPP → ADP + Phosphate + PPi + H+ + Nicotinate ribonucleotide  (cytosol)
   Genes: GAM07320.1

10. ATP:nicotinamide-nucleotide adenylyltransferase, EC 2.7.7.1, 2.7.7.18
   ATP + Nicotinamide ribonucleotide → NAD + PPi  (cytosol)
   Genes: GAM04640.1

11. NADPH:NAD+ oxidoreductase (B-specific), EC 1.6.1.1, 1.6.1.2, 1.6.1.3
   NAD + NADPH ⇌ NADH + NADP  (cytosol)
   Genes: GAM06456.1 or GAM06457.1 or GAM06455.1

12. ATP:NAD+ 2'-phosphotransferase, EC 2.7.1.23
   ATP + NAD → NADP + ADP + H+  (cytosol)
   Genes: GAM06292.1

13. L-aspartate:oxygen oxidoreductase, EC 1.4.3.16
   O2 + L-Aspartate → H2O2 + H+ + Iminoaspartate  (cytosol)
   Genes: GAM03820.1 or GAM03819.1

14. glycerone phosphate:iminosuccinate alkyltransferase (cyclizing), EC 2.5.1.72
   Iminoaspartate + Glycerone-phosphate → Quinolinate + 2 H2O + Phosphate  (cytosol)
   Genes: GAM05621.1

Genes: GAM05621.1, GAM04103.1, GAM03247.1, GAM03839.1, GAM03838.1, GAM05696.1, GAM06669.1, GAM04514.1, GAM04640.1, GAM07320.1, GAM04887.1, GAM06456.1, GAM06457.1, GAM06455.1, GAM06292.1, GAM03820.1, GAM03819.1, GAM05044.1, GAM03850.1

Subsystem: Nicotinate and nicotinamide metabolism